One subsystem of Lactobacillus coryniformis subsp. coryniformis strain CRL 1001 (Tjmoutinho/Lactobacillus), a genome-scale metabolic model of Loigolactobacillus coryniformis: 12 reactions and 10 genes.
The model file names no subsystems; reactions are grouped by the subsystem or pathway that their identifiers have in BiGG, VMH, KEGG or MetaCyc, so a group may be only a fragment of its pathway.

- NADP + 5-Methyltetrahydrofolate ⇌ NADPH + H+ + 5-10-Methylenetetrahydrofolate in the cytosol. 5-methyltetrahydrofolate:NADP+ oxidoreductase (EC 1.5.1.20), encoded by 115541_._4_._peg_._292 or 115541_._4_._peg_._293.
- NADP + 5-10-Methylenetetrahydrofolate ⇌ NADPH + 5-10-Methenyltetrahydrofolate in the cytosol. 5,10-methylenetetrahydrofolate:NADP+ oxidoreductase (EC 1.5.1.5), encoded by (115541_._4_._peg_._1067 or 115541_._4_._peg_._271) and (115541_._4_._peg_._1067 or 115541_._4_._peg_._271).
- H2O + 5-10-Methenyltetrahydrofolate ⇌ H+ + 10-Formyltetrahydrofolate in the cytosol. 5,10-Methenyltetrahydrofolate 5-hydrolase(decyclizing) (EC 3.5.4.9), encoded by 115541_._4_._peg_._2028 or ((115541_._4_._peg_._1067 or 115541_._4_._peg_._271) and (115541_._4_._peg_._1067 or 115541_._4_._peg_._271)).
- ATP + Formate + Tetrahydrofolate ⇌ ADP + Phosphate + 10-Formyltetrahydrofolate in the cytosol. Formate:tetrahydrofolate ligase (ADP-forming) (EC 6.3.4.3), encoded by 115541_._4_._peg_._2028.
- NH3 + 5-10-Methenyltetrahydrofolate → 2 H+ + 5-Formiminotetrahydrofolate in the cytosol. 5-Formiminotetrahydrofolate ammonia-lyase (cyclizing) (EC 4.3.1.4), encoded by 115541_._4_._peg_._270.
- 2 H+ + Tetrahydrofolate + N-Formyl-GAR ⇌ H2O + 5-10-Methenyltetrahydrofolate + GAR in the cytosol. rxn03005 (EC 2.1.2.2), encoded by 115541_._4_._peg_._3054.
- H2O + 5-10-Methenyltetrahydrofolate ⇌ H+ + 5-Formyltetrahydrofolate in the cytosol. S-Aminomethyldihydrolipoylprotein:(6S)-tetrahydrofolate aminomethyltransferase (ammonia-forming) (EC 2.1.2.10), encoded by 115541_._4_._peg_._3054.
- L-Glutamate + 5-Formyltetrahydrofolate ⇌ H+ + Tetrahydrofolate + N-Formyl-L-glutamate in the cytosol. 5-Formyltetrahydrofolate:L-glutamate N-formiminotransferase (EC 2.1.2.5), encoded by 115541_._4_._peg_._1085.
- NADP + Tetrahydrofolate ⇌ NADPH + H+ + Dihydrofolate in the cytosol. 5,6,7,8-Tetrahydrofolate:NADP+ oxidoreductase (EC 1.5.1.3), encoded by 115541_._4_._peg_._1693.
- NADP + Dihydrofolate ⇌ NADPH + H+ + Folate in the cytosol. Dihydrofolate:NADP+ oxidoreductase (EC 1.5.1.3), encoded by 115541_._4_._peg_._1693.
- ATP + 5-Formyltetrahydrofolate → ADP + Phosphate + 5-10-Methenyltetrahydrofolate in the cytosol. 5-Formyltetrahydrofolate cyclo-ligase (ADP-forming) (EC 6.3.3.2), encoded by 115541_._4_._peg_._497.
- NAD + 5-Methyltetrahydrofolate ⇌ NADH + H+ + 5-10-Methylenetetrahydrofolate in the cytosol. 5-methyltetrahydrofolate:NAD+ oxidoreductase (EC 1.5.1.20), encoded by 115541_._4_._peg_._292 or 115541_._4_._peg_._293.

Genes: 115541_._4_._peg_._292, 115541_._4_._peg_._293, 115541_._4_._peg_._1067, 115541_._4_._peg_._271, 115541_._4_._peg_._1085, 115541_._4_._peg_._2028, 115541_._4_._peg_._270, 115541_._4_._peg_._497, 115541_._4_._peg_._3054, 115541_._4_._peg_._1693

Subsystem: One carbon pool by folate